Exchange and demand reactions in Bacteroides caccae
Subsystem of Bacteroides_caccae (ChildrenGutMicrobialGEMs), a genome-scale metabolic model of Bacteroides caccae. It holds 73 reactions.

Boundary reactions, cytosol, enters the system: Protein biosynthesis; DNA replication; RNA transcription.
Boundary reactions, cytosol, both ways: glycogen(n-1); S-Adenosyl-4-methylthio-2-oxobutanoate; Biomass.
Boundary reactions, extracellular, both ways: Mg; H+; L-Rhamnose; Vitamin B12; Inosine; Phosphate; L-Lysine; Dulcose; Guanosine; K+; Butyro-betaine; XAN; Deoxyinosine; Deoxyadenosine; Na+; L-Proline; chromate; Xylose; NH3; BET; Fe2+; Cytidine; Deoxyguanosine; Cl-; Mn2+; Glucuronate; Zn2+; Uridine; PPi; crotonobetaine; Thymidine; Cd2+; ARSENOBETAINE; Hg2+; Sulfate; D-Galacturonate; L-Lactate; Deoxyuridine; Cbl; Uracil; Cu2+; Pb; Adenosine; Co2+; Urea; Vitamin B12r; Deoxycytidine; fe3; H2O; CO2; L-Leucine; L-Arginine; ddca; L-Phenylalanine; L-Alanine; L-Histidine; L-Tyrosine; 4-Hydroxy-benzylalcohol; Ca2+; ocdca; Myristic acid; L-Tryptophan; L-Valine; L-Threonine; L-Isoleucine; L-Cysteine.
Boundary reactions, extracellular, leaves the system: O2.